A KEGG organism pathway
Organism: Mycoplasma suis KI3806 (Prokaryotes > Bacteria > Mycoplasmatota > Mycoplasma)
The steps and any description are KEGG's general ones. This genome's genes are matched to them by orthology.
Only part of this genome's gene assignments is listed here.

## Reactions
2-Phospho-D-glycerate <=> 3-Phospho-D-glycerate (R01518, EC 5.4.2.12). Catalysed by 2,3-bisphosphoglycerate-independent phosphoglycerate mutase: gpmI (MSUIS_00580).

The pathway described above: Glycine, serine and threonine metabolism - Mycoplasma suis KI3806
KEGG pathway msk00260
Class: Metabolism > Amino acid metabolism
